A KEGG organism pathway
Organism: Helicobacter cinaedi CCUG 18818 = ATCC BAA-847 (Prokaryotes > Bacteria > Campylobacterota > Helicobacter)
Projected from a reference pathway through KEGG orthologs, so not all of it need apply to this organism.

Genes:
algI (HCBAA847_0089): alginate O-acetyltransferase [K19294]
HCBAA847_0109: hypothetical protein [K19294]
HCBAA847_1301: conserved hypothetical protein [K19294]
HCBAA847_0745: putative serine acetyltransferase [K00640; EC 2.3.1.30]
HCBAA847_0851: serine O-acetyltransferase [K00640; EC 2.3.1.30]
cysE (HCBAA847_2263): serine acetyltransferase [K00640; EC 2.3.1.30]

Name of this pathway: Exopolysaccharide biosynthesis - Helicobacter cinaedi CCUG 18818 = ATCC BAA-847
KEGG pathway hcb00543
Class: Metabolism > Glycan biosynthesis and metabolism
